BiGGr 562_19211: Tyrosine, Tryptophan, and Phenylalanine Metabolism
Organism: Escherichia coli (genome 562.19211)
24 reactions and 24 genes.
The model file names no subsystems; reactions are grouped by the subsystem or pathway that their identifiers have in BiGG, VMH, KEGG or MetaCyc, so a group may be only a fragment of its pathway.

- D-erythrose 4-phosphate(2-) + H2O + phosphonatoenolpyruvate => 7-phospho-2-dehydro-3-deoxy-D-arabino-heptonate + phosphate in the cytosol. 3-deoxy-D-arabino-heptulosonate 7-phosphate synthetase (EC 2.5.1.54), encoded by DFKJHPJM_01136 or DFKJHPJM_02963 or DFKJHPJM_02035.
- 7-phospho-2-dehydro-3-deoxy-D-arabino-heptonate => 3-dehydroquinate + phosphate in the cytosol. 3-dehydroquinate synthase (EC 4.2.3.4), encoded by DFKJHPJM_00356.
- 3-dehydroquinate => 3-dehydroshikimate + H2O in the cytosol. 3-dehydroquinate dehydratase, irreversible (EC 4.2.1.10), encoded by DFKJHPJM_02047.
- 3-dehydroshikimate + hydron + NADPH(4-) <=> NADP(3-) + shikimate in the cytosol. shikimate dehydrogenase (EC 1.1.1.25, 1.1.1.282), encoded by DFKJHPJM_00453 or DFKJHPJM_02048.
- NADP(3-) + (-)-quinic acid => 3-dehydroquinate + 2 hydron + NADPH(4-) in the cytosol. Quinate dehydrogenase (NADP), encoded by DFKJHPJM_02048.
- 1-(2-carboxylatophenylamino)-1-deoxy-D-ribulose 5-phosphate(3-) + hydron => (1S,2R)-1-C-(indol-3-yl)glycerol 3-phosphate(2-) + CO2 + H2O in the cytosol. indole-3-glycerol-phosphate synthase (EC 4.1.1.48), encoded by DFKJHPJM_02429.
- (1S,2R)-1-C-(indol-3-yl)glycerol 3-phosphate(2-) => glyceraldehyde 3-phosphate(2-) + 3H-indole in the cytosol. tryptophan synthase (indoleglycerol phosphate) (EC 4.1.2.8, 4.2.1.20), encoded by DFKJHPJM_02431 and DFKJHPJM_02430.
- H2O + L-tryptophan zwitterion <=> 3H-indole + ammonium + pyruvate in the cytosol. Tryptophanase (L-tryptophan) (EC 4.1.99.1), encoded by DFKJHPJM_00037.
- 3H-indole + L-serine => H2O + L-tryptophan zwitterion in the cytosol. tryptophan synthase (indole) (EC 4.2.1.122, 4.2.1.20), encoded by DFKJHPJM_02431 and DFKJHPJM_02430.
- (1S,2R)-1-C-(indol-3-yl)glycerol 3-phosphate(2-) + L-serine => glyceraldehyde 3-phosphate(2-) + H2O + L-tryptophan zwitterion in the cytosol. tryptophan synthase (indoleglycerol phosphate) (EC 4.2.1.20), encoded by DFKJHPJM_02431 and DFKJHPJM_02430.
- hydron + prephenate(2-) => CO2 + H2O + keto-phenylpyruvate in the cytosol. prephenate dehydratase (EC 4.2.1.51, 4.2.1.91), encoded by DFKJHPJM_01138.
- 2-oxoglutarate(2-) + L-phenylalanine zwitterion <=> L-glutamate(1-) + keto-phenylpyruvate in the cytosol. phenylalanine transaminase (EC 2.6.1.1, 2.6.1.5, 2.6.1.57), encoded by DFKJHPJM_04149 or DFKJHPJM_02743 or DFKJHPJM_04436.
- 2-oxoglutarate(2-) + L-tyrosine <=> 3-(4-hydroxyphenyl)pyruvate + L-glutamate(1-) in the cytosol. tyrosine transaminase (EC 2.6.1.1, 2.6.1.5, 2.6.1.57), encoded by DFKJHPJM_04149 or DFKJHPJM_02743 or DFKJHPJM_04436.
- ATP(4-) + shikimate => ADP(3-) + hydron + 3-phosphonatoshikimate(3-) in the cytosol. shikimate kinase (EC 2.7.1.71), encoded by DFKJHPJM_00355 or DFKJHPJM_03314.
- phosphonatoenolpyruvate + 3-phosphonatoshikimate(3-) <=> 5-O-(1-carboxylatovinyl)-3-phosphonatoshikimate + phosphate in the cytosol. 3-phosphoshikimate 1-carboxyvinyltransferase (EC 2.5.1.19), encoded by DFKJHPJM_02763.
- 5-O-(1-carboxylatovinyl)-3-phosphonatoshikimate => chorismate(2-) + phosphate in the cytosol. chorismate synthase (EC 4.2.3.5), encoded by DFKJHPJM_01388.
- chorismate(2-) + L-glutamine => anthranilate + L-glutamate(1-) + hydron + pyruvate in the cytosol. anthranilate synthase (EC 4.1.3.27), encoded by DFKJHPJM_02428 and DFKJHPJM_02427.
- anthranilate + 5-O-phosphonato-alpha-D-ribofuranosyl diphosphate(5-) => diphosphate(3-) + N-(5-phosphonato-beta-D-ribosyl)anthranilate in the cytosol. anthranilate phosphoribosyltransferase (EC 2.4.2.18), encoded by DFKJHPJM_02428.
- N-(5-phosphonato-beta-D-ribosyl)anthranilate => 1-(2-carboxylatophenylamino)-1-deoxy-D-ribulose 5-phosphate(3-) in the cytosol. phosphoribosylanthranilate isomerase (irreversible) (EC 5.3.1.24), encoded by DFKJHPJM_02429.
- acetyl-CoA(4-) + anthranilate => N-acetylanthranilate + coenzyme A(4-) in the cytosol. acetyl-CoA:anthranilate acetyltransferase, encoded by DFKJHPJM_02250.
- chorismate(2-) => prephenate(2-) in the cytosol. chorismate mutase (EC 5.4.99.5), encoded by DFKJHPJM_01138 or DFKJHPJM_01137.
- NAD(1-) + prephenate(2-) => 3-(4-hydroxyphenyl)pyruvate + CO2 + NADH(2-) in the cytosol. prephenate dehydrogenase (EC 1.3.1.12), encoded by DFKJHPJM_01137.
- H2O + O(4)-phosphonatotyrosine(2-) => phosphate + L-tyrosine in the periplasm. phospho-L-tyrosine phosphatase (periplasmic), encoded by DFKJHPJM_04147.
- NAD(1-) + (-)-quinic acid => 3-dehydroquinate + 2 hydron + NADH(2-) in the cytosol. Quinate dehydrogenase (EC 1.1.1.24, 1.1.1.282), encoded by DFKJHPJM_02048.

Genes: DFKJHPJM_00453, DFKJHPJM_02048, DFKJHPJM_00037, DFKJHPJM_02431, DFKJHPJM_02430, DFKJHPJM_02763, DFKJHPJM_02428, DFKJHPJM_02427, DFKJHPJM_01138, DFKJHPJM_01137, DFKJHPJM_01388, DFKJHPJM_02429, DFKJHPJM_02047, DFKJHPJM_01136, DFKJHPJM_02963, DFKJHPJM_02035, DFKJHPJM_04149, DFKJHPJM_02743, DFKJHPJM_04436, DFKJHPJM_02250, DFKJHPJM_04147, DFKJHPJM_00355, DFKJHPJM_03314, DFKJHPJM_00356